NAD salvage pathway IV (from nicotinamide riboside) in an organism or community that the file does not name
Subsystem of GCA_003697165.2 (dienerlab/2026_strain_course), a genome-scale metabolic model of an organism or community that the file does not name. It holds 4 reactions and 2 genes.

reaction | equation | compartment | EC | gene rule | PMID
rxn01671_c0: ATP:N-ribosylnicotinamide 5'-phosphotransferase | ATP + N-Ribosylnicotinamide -> H+ + ADP + Nicotinamide ribonucleotide | cytosol | 2.7.1.22 | CP033092_2_3782 | -
rxn00105_c0: ATP:nicotinamide-nucleotide adenylyltransferase | ATP + Nicotinamide ribonucleotide <-> PPi + NAD | cytosol | 2.7.7.1 | CP033092_2_3194 or CP033092_2_3782 | -
rxn02401_c0: ATP:beta-D-ribosylnicotinate 5-phosphotransferase | ATP + Nicotinate D-ribonucleoside -> H+ + ADP + Nicotinate ribonucleotide | cytosol | 2.7.1.22 | CP033092_2_3782 | -
rxn02155_c0: ATP:nicotinamide-nucleotide adenylyltransferase | ATP + Nicotinate ribonucleotide <-> PPi + Deamido-NAD | cytosol | 2.7.7.1 | CP033092_2_3194 or CP033092_2_3782 | -

Genes: CP033092_2_3194, CP033092_2_3782